BiGGr 562_48225: Cofactor and Prosthetic Group Metabolism
Organism: Escherichia coli (genome 562.48225)
5 reactions and 7 genes.
The model file names no subsystems; reactions are grouped by the subsystem or pathway that their identifiers have in BiGG, VMH, KEGG or MetaCyc, so a group may be only a fragment of its pathway.

1. riboflavin synthase
   5-amino-6-(D-ribitylamino)uracil + (2S)-2-hydroxy-3-oxobutyl phosphate(2-) => 6,7-dimethyl-8-(1-D-ribityl)lumazine + 2 H2O + phosphate  (cytosol)
   Genes: AOFEPFPN_03793

2. pyridoxal kinase
   ATP(4-) + pyridoxal => ADP(3-) + hydron + pyridoxal 5'-phosphate(2-)  (cytosol)
   Genes: AOFEPFPN_01414 or AOFEPFPN_02479

3. superoxide dismutase
   2 hydron + 2 superoxide => hydrogen peroxide + dioxygen  (cytosol)
   Genes: AOFEPFPN_04928 or AOFEPFPN_02460

4. hydroxyethylthiazole kinase
   5-(2-hydroxyethyl)-4-methylthiazole + ATP(4-) => 4-methyl-5-(2-phosphonatooxyethyl)thiazole(2-) + ADP(3-) + hydron  (cytosol)
   Genes: AOFEPFPN_01735

5. phosphopantothenate-cysteine ligase
   (R)-4'-phosphonatopantothenate(3-) + CTP(4-) + L-cysteine zwitterion => N-[(R)-4-phosphonatopantothenoyl]-L-cysteinate(3-) + cytidine 5'-monophosphate(2-) + hydron + diphosphate(3-)  (cytosol)
   Genes: AOFEPFPN_00072

Genes: AOFEPFPN_03793, AOFEPFPN_01414, AOFEPFPN_02479, AOFEPFPN_01735, AOFEPFPN_00072, AOFEPFPN_04928, AOFEPFPN_02460